Organism: Escherichia coli (strain ATCC 8739 / DSM 1576 / Crooks)
Category: Metabolite Pathway / Metabolic
Propagated by homology from SMP0641560

Description:
Phospholipids are membrane components in E. coli. The major phospholipids of E. coli are phosphatidylethanolamine, phosphatidylglycerol, and cardiolipin. All phospholipids contain sn-glycerol-3-phosphate esterified with fatty acids at the sn-1 and sn-2 positions. The reaction starts from a glycerone phosphate (dihydroxyacetone phosphate) produced in glycolysis. The glycerone phosphate is transformed into an sn-glycerol 3-phosphate (glycerol 3 phosphate) by NADPH-driven glycerol-3-phosphate dehydrogenase. sn-Glycerol 3-phosphate is transformed to a 1-acyl-sn-glycerol 3-phosphate (lysophosphatidic acid). This can be achieved by an sn-glycerol-3-phosphate acyltransferase that interacts either with a long-chain acyl-CoA or with an acyl-[acp]. The 1-acyl-sn-glycerol 3-phosphate is transformed into a 1,2-diacyl-sn-glycerol 3-phosphate (phosphatidic acid) through a 1-acylglycerol-3-phosphate O-acyltransferase. This compound is then converted into a CPD-diacylglycerol through a CTP phosphatidate cytididyltransferase. CPD-diacylglycerol can be transformed either into an L-1-phosphatidylserine or an L-1-phosphatidylglycerol-phosphate through a phosphatidylserine synthase or a phosphatidylglycerophosphate synthase, respectively. The L-1-phosphatidylserine transforms into L-1-phosphatidylethanolamine through a phosphatidylserine decarboxylase. On the other hand, L-1-phosphatidylglycerol-phosphate gets transformed into an L-1-phosphatidyl-glycerol through a phosphatidylglycerophosphatase. These 2 products combine to produce a cardiolipin and an ethanolamine. The L-1 phosphatidyl-glycerol can also interact with cardiolipin synthase resulting in a glycerol and a cardiolipin.

References:
PMID 8041620, PMID 9278503, PMID 16738553, PMID 10074094, PMID 6251087, PMID 6997313, PMID 1557036, PMID 2995358, PMID 2002065, PMID 9205837, PMID 3042771, PMID 7610040, PMID 2846511, PMID 8940025, PMID 9097039, PMID 2846510, PMID 8905232

Pathway: Cardiolipin Biosynthesis CL(16:1(9Z)/19:0cycw7/14:0/19:0cycw7) (SMP0669466)